One subsystem of iML1515 (ecModels, model), a genome-scale metabolic model of Escherichia coli str. K-12 substr. MG1655: 233 reactions and 231 genes (part 1 of 2).

- Alpha-D-Ribose 1-phosphate <=> Alpha-D-Ribose 5-phosphate in the cytosol. Phosphopentomutase (EC 5.4.2.-, 5.4.2.2, 5.4.2.7), encoded by deoB [b4383].
- Alpha-D-Ribose 5-phosphate + H2O => D-Ribose + Phosphate in the cytosol. Ribose 5-phosphate phosphatase, encoded by hxpA [b2293] or yqaB [b2690] or ybiV [b0822] or umpH [b0675] or yidA [b3697].
- D-Ribose + ATP => H+ + Alpha-D-Ribose 5-phosphate + ADP in the cytosol. Ribokinase (EC 2.7.1.15), encoded by rbsK [b3752].
- D-Ribulose 5-phosphate <=> D-Arabinose 5-phosphate in the cytosol. Arabinose-5-phosphate isomerase (EC 5.3.1.13), encoded by kdsD [b3197] or gutQ [b2708].
- L-Rhamnose <=> L-Rhamnulose in the cytosol. L-rhamnose isomerase (EC 5.3.1.14), encoded by rhaA [b3903].
- ATP + L-Rhamnulose => H+ + ADP + L-Rhamnulose 1-phosphate in the cytosol. Rhamnulokinase (EC 2.7.1.5), encoded by rhaB [b3904].
- L-Rhamnulose 1-phosphate <=> Dihydroxyacetone phosphate + L-Lactaldehyde in the cytosol. Rhamnulose-1-phosphate aldolase (EC 4.1.2.19), encoded by rhaD [b3902].
- D-Tagatose 1,6-biphosphate <=> Dihydroxyacetone phosphate + Glyceraldehyde 3-phosphate in the cytosol. Tagatose-bisphosphate aldolase (EC 4.1.2.40), encoded by (kbaZ [b3132] and kbaY [b3137]) or (gatZ [b2095] and gatY [b2096]).
- Glycerol 3-phosphate + Nicotinamide adenine dinucleotide phosphate <=> H+ + Dihydroxyacetone phosphate + Nicotinamide adenine dinucleotide phosphate - reduced in the cytosol. Glycerol-3-phosphate dehydrogenase (NADP) (EC 1.1.1.94), encoded by gpsA [b3608].
- L-Fuculose 1-phosphate <=> Dihydroxyacetone phosphate + L-Lactaldehyde in the cytosol. L-fuculose 1-phosphate aldolase (EC 4.1.2.17), encoded by ygbL [b2738] or fucA [b2800].
- Dihydroxyacetone phosphate + H2O => Phosphate + Dihydroxyacetone in the cytosol. Alkaline phosphatase (EC 3.1.3.-, 3.1.3.1, 3.1.3.2), encoded by yqaB [b2690].
- Phosphoenolpyruvate + Dihydroxyacetone => Dihydroxyacetone phosphate + Pyruvate in the cytosol. Dihydroxyacetone phosphotransferase (EC 2.7.1.121), encoded by ptsH [b2415] and dhaM [b1198] and dhaK [b1200] and ptsI [b2416] and dhaL [b1199].
- 2-Dehydro-3-deoxy-D-galactonate 6-phosphate <=> Glyceraldehyde 3-phosphate + Pyruvate in the cytosol. 2-dehydro-3-deoxy-6-phosphogalactonate aldolase (EC 4.1.2.21, 4.1.2.55), encoded by dgoA [b4477].
- Glyceraldehyde 3-phosphate + H2O => D-Glyceraldehyde + Phosphate in the cytosol. Glyceraldehyde-3-phosphate phosphatase, encoded by hxpB [b1727].
- H+ + D-Glyceraldehyde + Nicotinamide adenine dinucleotide - reduced <=> Nicotinamide adenine dinucleotide + Glycerol in the cytosol. Alcohol dehydrogenase (glycerol) (EC 1.1.1.21, 1.1.1.72), encoded by adhP [b1478] or adhE [b1241].
- ATP + Glycerol => H+ + Glycerol 3-phosphate + ADP in the cytosol. Glycerol kinase (EC 2.7.1.30), encoded by glpK [b3926].
- Glycerol 3-phosphate + H2O => Phosphate + Glycerol in the cytosol. Glycerol-3-phosphatase (EC 3.1.3.21), encoded by ybiV [b0822] or umpH [b0675].
- Nicotinamide adenine dinucleotide + Glycerol => H+ + Dihydroxyacetone + Nicotinamide adenine dinucleotide - reduced in the cytosol. Glycerol dehydrogenase (EC 1.1.1.6), encoded by gldA [b3945].
- Methylisocitrate <=> Succinate + Pyruvate in the cytosol. Methylisocitrate lyase (EC 4.1.3.30), encoded by prpB [b0331].
- 2-dehydro-3-deoxy-D-arabinonate <=> Pyruvate + Glycolaldehyde in the cytosol. 2-dehydro-3-deoxy-D-arabinonate Aldolase, encoded by yjhH [b4298] or yagE [b0268].
- 2-dehydro-3-deoxy-L-rhamnonate <=> L-Lactaldehyde + Pyruvate in the cytosol. 2-keto-3-deoxy-L-rhamnonate aldolase, encoded by yfaU [b2245].
- H+ + L-Lactaldehyde + Nicotinamide adenine dinucleotide - reduced <=> Nicotinamide adenine dinucleotide + (S)-Propane-1,2-diol in the cytosol. Lacaldehyde reductase (S-propane-1,2-diol forming) (EC 1.1.1.77), encoded by fucO [b2799].
- Nicotinamide adenine dinucleotide + L-Lactaldehyde + H2O => 2 H+ + L-Lactate + Nicotinamide adenine dinucleotide - reduced in the cytosol. Lactaldehyde dehydrogenase (EC 1.2.1.22), encoded by aldA [b1415].
- H+ + L-Lactaldehyde + Nicotinamide adenine dinucleotide phosphate - reduced => Nicotinamide adenine dinucleotide phosphate + (S)-Propane-1,2-diol in the cytosol. Lacaldehyde reductase (S-propane-1,2-diol forming), encoded by yahK [b0325].
- Propanoyl-CoA + Succinate => Propionate (n-C3:0) + Succinyl-CoA in the cytosol. Propanoyl-CoA: succinate CoA-transferase (EC 2.8.3.1), encoded by scpC [b2920].
- ATP + Propionate (n-C3:0) + Coenzyme A => ADP + Phosphate + Propanoyl-CoA in the cytosol. Acetate-CoA ligase (ADP-forming) (EC 6.2.1.13), encoded by acs [b4069] or prpE [b0335].
- Phosphate + Propanoyl-CoA => Propanoyl phosphate + Coenzyme A in the cytosol. Phosphate acetyltransferase (EC 2.3.1.222, 2.3.1.8), encoded by pta [b2297].
- Propanoyl phosphate + ADP <=> ATP + Propionate (n-C3:0) in the cytosol. Propionate kinase (EC 2.7.2.15), encoded by tdcD [b3115].
- Propanoyl-CoA + H2O + Oxaloacetate => H+ + 2-Methylcitrate + Coenzyme A in the cytosol. 2-methylcitrate synthase (EC 2.3.3.5), encoded by prpC [b0333].
- 2-Methylcitrate => Cis-2-Methylaconitate + H2O in the cytosol. 2-methylcitrate dehydratase (EC 4.2.1.79), encoded by prpD [b0334].
- Cis-2-Methylaconitate + H2O <=> Methylisocitrate in the cytosol. 2-methylisocitrate dehydratase (EC 4.2.1.99), encoded by acnB [b0118].
- Propanoyl-CoA + Nicotinamide adenine dinucleotide phosphate <=> H+ + Nicotinamide adenine dinucleotide phosphate - reduced + Propenoyl-CoA in the cytosol. Propanoyl-CoA:NADP+ 2-oxidoreductase (EC 1.3.1.-, 1.3.1.84), encoded by yhdH [b3253].
- Succinyl-CoA => (S)-Methylmalonyl-CoA in the cytosol. Methylmalonyl-CoA mutase, encoded by scpA [b2917].
- H+ + (S)-Methylmalonyl-CoA => Propanoyl-CoA + CO2 in the cytosol. Methylmalonyl-CoA decarboxylase (EC 4.1.1.41, 4.1.1.9), encoded by scpB [b2919].
- D-Mannonate => 2-Dehydro-3-deoxy-D-gluconate + H2O in the cytosol. D-mannonate hydrolyase (EC 4.2.1.8), encoded by uxuA [b4322].
- 2-Dehydro-3-deoxy-D-gluconate + ATP => H+ + ADP + 2-Dehydro-3-deoxy-D-gluconate 6-phosphate in the cytosol. 2-dehydro-3-deoxygluconokinase (EC 2.7.1.178, 2.7.1.45), encoded by kdgK [b3526].
- D-Altronate => 2-Dehydro-3-deoxy-D-gluconate + H2O in the cytosol. Altronate hydrolase (EC 4.2.1.7), encoded by uxaA [b3091].
- D-Mannose 1-phosphate <=> D-Mannose 6-phosphate in the cytosol. Phosphomannomutase (EC 5.4.2.8), encoded by cpsG [b2048].
- D-Mannose 6-phosphate <=> D-Fructose 6-phosphate in the cytosol. Mannose-6-phosphate isomerase (EC 5.3.1.8), encoded by manA [b1613].
- Nicotinamide adenine dinucleotide + D-Sorbitol 6-phosphate <=> H+ + D-Fructose 6-phosphate + Nicotinamide adenine dinucleotide - reduced in the cytosol. Sorbitol-6-phosphate dehydrogenase (EC 1.1.1.140), encoded by srlD [b2705].
- Nicotinamide adenine dinucleotide + D-Mannitol 1-phosphate <=> H+ + D-Fructose 6-phosphate + Nicotinamide adenine dinucleotide - reduced in the cytosol. Mannitol-1-phosphate 5-dehydrogenase (EC 1.1.1.17), encoded by mtlD [b3600].
- H2O + D-Fructose 6-phosphate => D-Fructose + Phosphate in the cytosol. D-fructose 6-phosphate phosphatase, encoded by hxpA [b2293] or yidA [b3697] or ybiV [b0822] or yqaB [b2690] or yigL [b3826].
- D-Fructose + ATP => H+ + ADP + D-Fructose 6-phosphate in the cytosol. Hexokinase (D-fructose:ATP) (EC 2.7.1.1, 2.7.1.4), encoded by mak [b0394].
- Allulose 6-phosphate <=> D-Fructose 6-phosphate in the cytosol. Allulose 6-phosphate epimerase (EC 5.1.3.-), encoded by alsE [b4085].
- D-Glucose <=> D-Fructose in the cytosol. Xylose isomerase (EC 5.3.1.5), encoded by xylA [b3565].
- H2O + D-Mannose 6-phosphate => Phosphate + D-Mannose in the cytosol. Mannose 6-phosphate phosphatase, encoded by yidA [b3697] or ybiV [b0822] or hxpB [b1727] or yigL [b3826].
- ATP + D-Mannose => H+ + ADP + D-Mannose 6-phosphate in the cytosol. Hexokinase (D-mannose:ATP) (EC 2.7.1.1, 2.7.1.7), no gene assigned.
- UDPglucose <=> UDPgalactose in the cytosol. UDPglucose 4-epimerase (EC 5.1.3.2), encoded by galE [b0759].
- Alpha-D-Galactose 1-phosphate + UDPglucose <=> UDPgalactose + D-Glucose 1-phosphate in the cytosol. UDPglucose--hexose-1-phosphate uridylyltransferase (EC 2.7.7.12), encoded by galT [b0758].
- Phosphate + Maltohexaose <=> D-Glucose 1-phosphate + Maltopentaose in the cytosol. Maltodextrin phosphorylase (maltohexaose) (EC 2.4.1.1), encoded by malP [b3417].
- D-Glucose 1-phosphate <=> D-Glucose 6-phosphate in the cytosol. Phosphoglucomutase (EC 5.4.2.2, 5.4.2.5, 5.4.2.8), encoded by pgm [b0688] or yqaB [b2690] or ycjU [b1317].
- UDPglucose + D-Glucose 6-phosphate => H+ + Alpha,alpha'-Trehalose 6-phosphate + UDP in the cytosol. Alpha,alpha-trehalose-phosphate synthase (UDP-forming) (EC 2.4.1.15), encoded by otsA [b1896].
- H2O + Alpha,alpha'-Trehalose 6-phosphate => D-Glucose + D-Glucose 6-phosphate in the cytosol. Trehalose-6-phosphate hydrolase (EC 3.2.1.122, 3.2.1.93), encoded by treC [b4239].
- Fructoselysine Phosphate + H2O <=> L-Lysine + D-Glucose 6-phosphate in the cytosol. Fructoselysine phosphate deglycase, encoded by frlB [b3371].
- Acetyl-CoA + D-Glucose <=> 6-Acetyl-D-glucose + Coenzyme A in the cytosol. D-glucose O-acetyltransferase (EC 2.3.1.79), encoded by maa [b0459].
- H2O + Alpha,alpha'-Trehalose 6-phosphate => Phosphate + Trehalose in the cytosol. Trehalose-phosphatase (EC 3.1.3.12), encoded by otsB [b1897].
- Trehalose + H2O => 2 D-Glucose in the cytosol. Alpha,alpha-trehalase (EC 3.2.1.28), encoded by treF [b3519].
- Phosphate + Maltoheptaose <=> D-Glucose 1-phosphate + Maltohexaose in the cytosol. Maltodextrin phosphorylase (maltoheptaose) (EC 2.4.1.1), encoded by malP [b3417].
- Phosphate + Maltopentaose <=> D-Glucose 1-phosphate + Maltotetraose in the cytosol. Maltodextrin phosphorylase (maltopentaose) (EC 2.4.1.1), encoded by malP [b3417].
- Maltotetraose + H2O => D-Glucose + Maltotriose in the cytosol. Maltodextrin glucosidase (maltotetraose), encoded by malZ [b0403].
- Maltose + Maltotriose => D-Glucose + Maltotetraose in the cytosol. Amylomaltase (maltotriose) (EC 2.4.1.25), encoded by malQ [b3416].
- Maltose + Maltotetraose => D-Glucose + Maltopentaose in the cytosol. Amylomaltase (maltotetraose) (EC 2.4.1.25), encoded by malQ [b3416].
- Maltopentaose + H2O => D-Glucose + Maltotetraose in the cytosol. Maltodextrin glucosidase (maltopentaose) (EC 3.2.1.20, 3.2.1.74), encoded by malZ [b0403].
- Maltose + Maltopentaose => D-Glucose + Maltohexaose in the cytosol. Amylomaltase (maltopentaose) (EC 2.4.1.25), encoded by malQ [b3416].
- Maltohexaose + H2O => D-Glucose + Maltopentaose in the cytosol. Maltodextrin glucosidase (maltohexaose) (EC 3.2.1.20), encoded by malZ [b0403].
- Maltose + Maltohexaose => D-Glucose + Maltoheptaose in the cytosol. Amylomaltase (maltohexaose) (EC 2.4.1.25), encoded by malQ [b3416].
- H2O + Maltoheptaose => D-Glucose + Maltohexaose in the cytosol. Maltodextrin glucosidase (maltoheptaose) (EC 3.2.1.20), encoded by malZ [b0403].
- H2O + Maltotriose => Maltose + D-Glucose in the cytosol. Maltodextrin glucosidase (maltotriose) (EC 3.2.1.20), encoded by malZ [b0403].
- Acetyl-CoA + Maltose <=> Acetyl-maltose + Coenzyme A in the cytosol. Maltose O-acetyltransferase (EC 2.3.1.79), encoded by maa [b0459].
- Lactose + H2O => D-Glucose + D-Galactose in the cytosol. B-galactosidase (EC 3.2.1.108, 3.2.1.23), encoded by lacZ [b0344].
- ATP + D-Galactose <=> H+ + ADP + Alpha-D-Galactose 1-phosphate in the cytosol. Galactokinase (EC 2.7.1.6), encoded by galK [b0757].
- D-Xylose <=> D-Xylulose in the cytosol. Xylose isomerase (EC 5.3.1.5), encoded by xylA [b3565].
- D-Xylulose + ATP => H+ + D-Xylulose 5-phosphate + ADP in the cytosol. Xylulokinase (EC 2.7.1.17), encoded by araB [b0063] or xylB [b3564].
- L-Ribulose 5-phosphate <=> D-Xylulose 5-phosphate in the cytosol. L-ribulose-phosphate 4-epimerase (EC 5.1.3.4), encoded by ulaF [b4198] or araD [b0061] or sgbE [b3583].
- Butanal + Nicotinamide adenine dinucleotide + H2O => 2 H+ + Butyrate (n-C4:0) + Nicotinamide adenine dinucleotide - reduced in the cytosol. Aldehyde dehydrogenase (butanal, NAD), no gene assigned.
- Acetyl-CoA + Butyrate (n-C4:0) => Acetate + Butanoyl-CoA in the cytosol. Acetyl-CoA:butyrate-CoA transferase (EC 2.8.3.8), encoded by atoA [b2222] and atoD [b2221].
- H+ + O2 + Trans-Cinnamate + Nicotinamide adenine dinucleotide - reduced => Nicotinamide adenine dinucleotide + Cis-3-(3-carboxyethenyl)-3,5-cyclohexadiene-1,2-diol in the cytosol. Cinnamate dioxygenase (EC 1.14.12.19), encoded by hcaC [b2540] and hcaD [b2542] and hcaE [b2538] and hcaF [b2539].
- Nicotinamide adenine dinucleotide + Cis-3-(3-carboxyethenyl)-3,5-cyclohexadiene-1,2-diol => H+ + 2,3-dihydroxicinnamic acid + Nicotinamide adenine dinucleotide - reduced in the cytosol. 2,3-dihydroxycinnamate dehydrogenase (EC 1.3.1.87), encoded by hcaB [b2541].
- O2 + 2,3-dihydroxicinnamic acid => H+ + 2-hydroxy-6-ketononatrienedioate in the cytosol. 2,3-dihydroxycinnamate 1,2-dioxygenase (EC 1.13.11.16), encoded by mhpB [b0348].
- 2-hydroxy-6-ketononatrienedioate + H2O => H+ + Fumarate + 2-Oxopent-4-enoate in the cytosol. 2-hydroxy-6-ketononotrienedioate hydrolase (EC 3.7.1.14), encoded by mhpC [b0349].
- H2O + 2-Oxopent-4-enoate => 4-Hydroxy-2-oxopentanoate in the cytosol. 2-oxopent-4-enoate hydratase (EC 4.2.1.80), encoded by mhpD [b0350].
- 4-Hydroxy-2-oxopentanoate => Pyruvate + Acetaldehyde in the cytosol. 4-hydroxy-2-oxopentanoate aldolase (EC 4.1.2.-, 4.1.2.n4, 4.1.3.39), encoded by mhpE [b0352].
- Nicotinamide adenine dinucleotide phosphate + H2O + Acetaldehyde => 2 H+ + Acetate + Nicotinamide adenine dinucleotide phosphate - reduced in the cytosol. Aldehyde dehydrogenase (acetaldehyde, NADP) (EC 1.2.1.-, 1.2.1.4, 1.2.1.5), encoded by ybbO [b0493] or yqhD [b3011] or aldB [b3588] or yghA [b3003] or ahr [b4269].
- Nicotinamide adenine dinucleotide + Galactitol 1-phosphate <=> H+ + D-Tagatose 6-phosphate + Nicotinamide adenine dinucleotide - reduced in the cytosol. Galactitol-1-phosphate dehydrogenase (EC 1.1.1.251), encoded by gatD [b2091].
- D-Tagatose 6-phosphate + ATP => H+ + ADP + D-Tagatose 1,6-biphosphate in the cytosol. Phosphofructokinase (EC 2.7.1.11, 2.7.1.144, 2.7.1.56), encoded by pfkA [b3916].
- Nicotinamide adenine dinucleotide + D-Mannonate <=> H+ + D-Fructuronate + Nicotinamide adenine dinucleotide - reduced in the cytosol. Mannonate oxidoreductase (EC 1.1.1.57), encoded by uxuB [b4323].
- D-Glucuronate <=> D-Fructuronate in the cytosol. Glucuronate isomerase (D-glucuronate) (EC 5.3.1.12), encoded by uxaC [b3092].
- Nicotinamide adenine dinucleotide + D-Altronate <=> H+ + D-Tagaturonate + Nicotinamide adenine dinucleotide - reduced in the cytosol. Tagaturonate reductase (EC 1.1.1.58), encoded by uxaB [b1521].
- D-Galacturonate <=> D-Tagaturonate in the cytosol. Glucuronate isomerase (D-galacturonate) (EC 5.3.1.12), encoded by uxaC [b3092].
- 2-Phosphoglycolate + H2O => Glycolate + Phosphate in the cytosol. Phosphoglycolate phosphatase (EC 3.1.3.18), encoded by gph [b3385].
- Glycolate + Ubiquinone-8 => Glyoxylate + Ubiquinol-8 in the cytosol. Glycolate oxidase, encoded by glcE [b4468] and glcD [b2979] and glcF [b4467].
- Glycolate + Menaquinone 8 => Glyoxylate + Menaquinol 8 in the cytosol. Glycolate oxidase, encoded by glcE [b4468] and glcD [b2979] and glcF [b4467].
- Glycolate + 2-Demethylmenaquinone 8 => Glyoxylate + 2-Demethylmenaquinol 8 in the cytosol. Glycolate oxidase, encoded by glcE [b4468] and glcD [b2979] and glcF [b4467].
- L-tartrate => H2O + Oxaloacetate in the cytosol. L(+)-tartrate dehydratase (EC 4.2.1.32), encoded by ttdB [b3062] and ttdA [b3061].
- H+ + 2,5-diketo-D-gluconate + Nicotinamide adenine dinucleotide phosphate - reduced => Nicotinamide adenine dinucleotide phosphate + 5-Dehydro-D-gluconate in the cytosol. 2,5-diketo-D-gluconate reductase (NADPH) (EC 1.1.1.-, 1.1.1.215), encoded by ghrB [b3553].
- H+ + 5-Dehydro-D-gluconate + Nicotinamide adenine dinucleotide - reduced <=> Nicotinamide adenine dinucleotide + L-Idonate in the cytosol. L-idonate 5-dehydrogenase (EC 1.1.1.264, 1.1.1.366), encoded by idnD [b4267].
- H+ + 5-Dehydro-D-gluconate + Nicotinamide adenine dinucleotide phosphate - reduced => L-Idonate + Nicotinamide adenine dinucleotide phosphate in the cytosol. L-indonate 5-dehydrogenase (NADP) (EC 1.1.1.264), encoded by idnD [b4267].
- H+ + 5-Dehydro-D-gluconate + Nicotinamide adenine dinucleotide phosphate - reduced => D-Gluconate + Nicotinamide adenine dinucleotide phosphate in the cytosol. 5-dehydro-D-gluconate reductase (EC 1.1.1.-, 1.1.1.69), encoded by idnO [b4266].
- ATP + D-Gluconate => H+ + ADP + 6-Phospho-D-gluconate in the cytosol. Gluconokinase (EC 2.7.1.12), encoded by gntK [b3437] or idnK [b4268].
- 6-Phospho-D-gluconate + H2O => Phosphate + D-Gluconate in the cytosol. Phosphogluconate phosphatase, encoded by yieH [b3715] or yqaB [b2690].
- Nicotinamide adenine dinucleotide + D-Gluconate <=> H+ + 5-Dehydro-D-gluconate + Nicotinamide adenine dinucleotide - reduced in the cytosol. 5-keto-D-gluconate 5-reductase, encoded by kduD [b2842] or idnO [b4266].
- N-Acetylneuraminate => N-Acetyl-D-mannosamine + Pyruvate in the cytosol. N-Acetylneuraminate lyase (EC 4.1.3.3), encoded by nanA [b3225].
- ATP + N-Acetyl-D-mannosamine => H+ + ADP + N-Acetyl-D-mannosamine 6-phosphate in the cytosol. N-acetyl-D-mannosamine kinase (EC 2.7.1.60), encoded by nanK [b3222].
- N-Acetyl-D-mannosamine 6-phosphate <=> N-Acetyl-D-glucosamine 6-phosphate in the cytosol. N-acetylmannosamine 6-phosphate epimerase (EC 5.1.3.9), encoded by nanE [b3223].
- N-Acetyl-D-glucosamine 6-phosphate + H2O => Acetate + D-Glucosamine 6-phosphate in the cytosol. N-acetylglucosamine-6-phosphate deacetylase (EC 3.5.1.25), encoded by nagA [b0677].
- H2O + D-Glucosamine 6-phosphate => Ammonium + D-Fructose 6-phosphate in the cytosol. Glucosamine-6-phosphate deaminase (EC 3.5.99.6), encoded by nagB [b0678].
- Arbutin 6-phosphate + H2O => D-Glucose 6-phosphate + Hydroquinone in the cytosol. Arbutin 6-phosphate glucohydrolase (EC 3.2.1.86), encoded by bglB [b3721] or bglA [b2901] or ascB [b2716].
- Adenosine + H2O => D-Ribose + Adenine in the cytosol. Adenosine hydrolase (EC 3.2.2.1, 3.2.2.7, 3.2.2.8), encoded by rihC [b0030].
- D-Fructose 1-phosphate + ATP => H+ + ADP + D-Fructose 1,6-bisphosphate in the cytosol. Fructose-1-phosphate kinase (EC 2.7.1.56), encoded by fruK [b2168].
- H+ + 2,3-Dioxo-L-gulonate + Nicotinamide adenine dinucleotide - reduced => Nicotinamide adenine dinucleotide + 3-Dehydro-L-gulonate in the cytosol. 2,3 dioxo-L-gulonate reductase (EC 1.1.1.130), encoded by yiaK [b3575].
- ATP + 3-Dehydro-L-gulonate => H+ + 3-keto-L-gulonate-6-phosphate + ADP in the cytosol. 3-keto-L-gulonate kinase (EC 2.7.1.53), encoded by lyxK [b3580].
- H+ + 3-keto-L-gulonate-6-phosphate => L-Xylulose 5-phosphate + CO2 in the cytosol. 3-keto-L-gulonate 6-phosphate decarboxylase (EC 4.1.1.85), encoded by ulaD [b4196] or sgbH [b3581].
- L-Xylulose 5-phosphate => L-Ribulose 5-phosphate in the cytosol. L-xylulose 5-phosphate 3-epimerase (EC 5.-.-.-, 5.1.3.22), encoded by ulaE [b4197] or sgbU [b3582].
- H+ + 2,5-diketo-D-gluconate + Nicotinamide adenine dinucleotide phosphate - reduced => 2-Dehydro-L-gulonate + Nicotinamide adenine dinucleotide phosphate in the cytosol. 2,5-diketo-D-gluconate reductase, encoded by dkgA [b3012] or dkgB [b0207].
- H+ + 2-Dehydro-L-gulonate + Nicotinamide adenine dinucleotide phosphate - reduced => L-Idonate + Nicotinamide adenine dinucleotide phosphate in the cytosol. 2-dehydro-L-gulonate reductase (NADPH), encoded by ghrB [b3553].
- H+ + 2-Dehydro-L-gulonate + Nicotinamide adenine dinucleotide - reduced => Nicotinamide adenine dinucleotide + L-Idonate in the cytosol. 2-dehydro-L-gulonate reductase (NADH), encoded by ghrB [b3553].
- H+ + 2-Dehydro-L-gulonate + Nicotinamide adenine dinucleotide - reduced => Nicotinamide adenine dinucleotide + D-Gluconate in the cytosol. 2-Dehydro-L-gulonate reductase to gluconate (NADH), encoded by ghrB [b3553].
- H+ + 2-Dehydro-L-gulonate + Nicotinamide adenine dinucleotide phosphate - reduced => D-Gluconate + Nicotinamide adenine dinucleotide phosphate in the cytosol. 2-Dehydro-L-gulonate reductase to gluconate (NADPH), encoded by ghrB [b3553].
- L-Arabinose <=> L-Ribulose in the cytosol. L-arabinose isomerase (EC 5.3.1.4, 5.3.1.5), encoded by araA [b0062].

Subsystem: Alternate Carbon Metabolism